# Terpenoid backbone biosynthesis - Zymomonas mobilis subsp. pomaceae ATCC 29192
KEGG pathway zmp00900
Organism: Zymomonas mobilis subsp. pomaceae ATCC 29192 (Prokaryotes > Bacteria > Alphaproteobacteria > Zymomonas)
Genes are placed on KEGG's reference pathway by orthology. The organism may not use every step.
Class: Metabolism > Metabolism of terpenoids and polyketides

Terpenoids, also known as isoprenoids, are a large class of natural products consisting of isoprene (C5) units. There are two biosynthetic pathways, the mevalonate pathway and the non-mevalonate pathway or the MEP/DOXP pathway, for the terpenoid building blocks: isopentenyl diphosphate (IPP) and dimethylallyl diphosphate (DMAPP). The action of prenyltransferases then generates higher-order building blocks: geranyl diphosphate (GPP), farsenyl diphosphate (FPP), and geranylgeranyl diphosphate (GGPP), which are the precursors of monoterpenoids (C10), sesquiterpenoids (C15), and diterpenoids (C20), respectively. Condensation of these building blocks gives rise to the precursors of sterols (C30) and carotenoids (C40). The MEP/DOXP pathway is absent in higher animals and fungi, but in green plants the MEP/DOXP and mevalonate pathways co-exist in separate cellular compartments. The MEP/DOXP pathway, operating in the plastids, is responsible for the formation of essential oil monoterpenes and linalyl acetate, some sesquiterpenes, diterpenes, and carotenoids and phytol. The mevalonate pathway, operating in the cytosol, gives rise to triterpenes, sterols, and most sesquiterpenes.

## C5 isoprenoid biosynthesis, non-mevalonate pathway (module M00096, partly present)
1. D-Glyceraldehyde 3-phosphate + Pyruvate <=> 1-Deoxy-D-xylulose 5-phosphate. Pyruvate + D-Glyceraldehyde 3-phosphate <=> 1-Deoxy-D-xylulose 5-phosphate + CO2 (R05636, EC 2.2.1.7). Catalysed by 1-deoxy-D-xylulose-5-phosphate synthase: Zymop_0074, Zymop_1513.
2. 1-Deoxy-D-xylulose 5-phosphate => 2-C-Methyl-D-erythritol 4-phosphate. 2-C-Methyl-D-erythritol 4-phosphate + NADP+ <=> 1-Deoxy-D-xylulose 5-phosphate + NADPH + H+ (R05688, EC 1.1.1.267). Catalysed by 1-deoxy-D-xylulose-5-phosphate reductoisomerase: Zymop_0147.
3. 2-C-Methyl-D-erythritol 4-phosphate => 4-(Cytidine 5'-diphospho)-2-C-methyl-D-erythritol. 2-C-Methyl-D-erythritol 4-phosphate + CTP <=> 4-(Cytidine 5'-diphospho)-2-C-methyl-D-erythritol + Diphosphate (R05633, EC 2.7.7.60). Catalysed by 2-C-methyl-D-erythritol 4-phosphate cytidylyltransferase / 2-C-methyl-D-erythritol 2,4-cyclodiphosphate synthase: Zymop_0168.
4. 4-(Cytidine 5'-diphospho)-2-C-methyl-D-erythritol => 2-Phospho-4-(cytidine 5'-diphospho)-2-C-methyl-D-erythritol. 4-(Cytidine 5'-diphospho)-2-C-methyl-D-erythritol + ATP <=> 2-Phospho-4-(cytidine 5'-diphospho)-2-C-methyl-D-erythritol + ADP (R05634, EC 2.7.1.148). Catalysed by 4-diphosphocytidyl-2-C-methyl-D-erythritol kinase: Zymop_0119.
5. 2-Phospho-4-(cytidine 5'-diphospho)-2-C-methyl-D-erythritol => 2-C-Methyl-D-erythritol 2,4-cyclodiphosphate. 2-Phospho-4-(cytidine 5'-diphospho)-2-C-methyl-D-erythritol <=> 2-C-Methyl-D-erythritol 2,4-cyclodiphosphate + CMP (R05637, EC 4.6.1.12). Catalysed by 2-C-methyl-D-erythritol 4-phosphate cytidylyltransferase / 2-C-methyl-D-erythritol 2,4-cyclodiphosphate synthase: Zymop_0168.
6. 2-C-Methyl-D-erythritol 2,4-cyclodiphosphate => 1-Hydroxy-2-methyl-2-butenyl 4-diphosphate. 2-C-Methyl-D-erythritol 2,4-cyclodiphosphate + 2 Reduced ferredoxin <=> 1-Hydroxy-2-methyl-2-butenyl 4-diphosphate + H2O + 2 Oxidized ferredoxin (R08689, EC 1.17.7.1). Catalysed by (E)-4-hydroxy-3-methylbut-2-enyl-diphosphate synthase: Zymop_0988. Alternatively: 1-Hydroxy-2-methyl-2-butenyl 4-diphosphate + H2O + Oxidized flavodoxin <=> 2-C-Methyl-D-erythritol 2,4-cyclodiphosphate + Reduced flavodoxin (R10859, EC 1.17.7.3). Catalysed by (E)-4-hydroxy-3-methylbut-2-enyl-diphosphate synthase: Zymop_0988.
7. 1-Hydroxy-2-methyl-2-butenyl 4-diphosphate => Isopentenyl diphosphate. 1-Hydroxy-2-methyl-2-butenyl 4-diphosphate + 2 Reduced ferredoxin + 2 H+ <=> Isopentenyl diphosphate + 2 Oxidized ferredoxin + H2O (R05884, EC 1.17.7.4). Catalysed by 4-hydroxy-3-methylbut-2-en-1-yl diphosphate reductase: Zymop_0390.
8. Isopentenyl diphosphate <=> Dimethylallyl diphosphate. Reaction R01123. No gene is listed for this step.

## C10-C20 isoprenoid biosynthesis, bacteria (module M00364, partly present)
1. Dimethylallyl diphosphate + Isopentenyl diphosphate => Geranyl diphosphate. Dimethylallyl diphosphate + Isopentenyl diphosphate <=> Diphosphate + Geranyl diphosphate (R01658, EC 2.5.1.1). Catalysed by farnesyl diphosphate synthase: Zymop_0410.
2. Geranyl diphosphate + Isopentenyl diphosphate => trans,trans-Farnesyl diphosphate. Geranyl diphosphate + Isopentenyl diphosphate <=> Diphosphate + trans,trans-Farnesyl diphosphate (R02003, EC 2.5.1.10). Catalysed by farnesyl diphosphate synthase: Zymop_0410.
3. trans,trans-Farnesyl diphosphate + Isopentenyl diphosphate => Geranylgeranyl diphosphate. Reaction R02061. No gene is listed for this step.

## Further reactions
- 1-Hydroxy-2-methyl-2-butenyl 4-diphosphate => Dimethylallyl diphosphate. Dimethylallyl diphosphate + 2 Oxidized ferredoxin + H2O <=> 1-Hydroxy-2-methyl-2-butenyl 4-diphosphate + 2 Reduced ferredoxin + 2 H+ (R08210, EC 1.17.7.4). Catalysed by 4-hydroxy-3-methylbut-2-en-1-yl diphosphate reductase: Zymop_0390.
- trans,trans-Farnesyl diphosphate => di-trans,poly-cis-Undecaprenyl diphosphate. trans,trans-Farnesyl diphosphate + 8 Isopentenyl diphosphate <=> di-trans,poly-cis-Undecaprenyl diphosphate + 8 Diphosphate (R06447, EC 2.5.1.31). Catalysed by undecaprenyl diphosphate synthase: Zymop_0145.
- trans,trans-Farnesyl diphosphate => all-trans-Octaprenyl diphosphate. trans,trans-Farnesyl diphosphate + 5 Isopentenyl diphosphate <=> all-trans-Octaprenyl diphosphate + 5 Diphosphate (R09248, EC 2.5.1.90). Catalysed by octaprenyl-diphosphate synthase: Zymop_0653.
